# Cardiolipin Biosynthesis CL(15:0/a-17:0/18:0/19:0) (SMP0300643)

Organism: Mus musculus
Category: Metabolite Pathway / Metabolic

## Summary
Cardiolipin (CL) is an important component of the inner mitochondrial membrane where it constitutes about 20% of the total lipid composition. It is essential for the optimal function of numerous enzymes that are involved in mitochondrial energy metabolism (Wikipedia). Cardiolipin biosynthesis occurs mainly in the mitochondria, but there also exists an alternative synthesis route for CDP-diacylglycerol that takes place in the endoplasmic reticulum. This second route may supplement this pathway. All membrane-localized enzymes are coloured dark green in the image. First, dihydroxyacetone phosphate (or glycerone phosphate) from glycolysis is used by the cytosolic enzyme glycerol-3-phosphate dehydrogenase [NAD(+)] to synthesize sn-glycerol 3-phosphate. Second, the mitochondrial outer membrane enzyme glycerol-3-phosphate acyltransferase esterifies an acyl-group to the sn-1 position of sn-glycerol 3-phosphate to form 1-acyl-sn-glycerol 3-phosphate (lysophosphatidic acid or LPA). Third, the enzyme 1-acyl-sn-glycerol-3-phosphate acyltransferase converts LPA into phosphatidic acid (PA or 1,2-diacyl-sn-glycerol 3-phosphate) by esterifying an acyl-group to the sn-2 position of the glycerol backbone. PA is then transferred to the inner mitochondrial membrane to continue cardiolipin synthesis. Fourth, magnesium-dependent phosphatidate cytidylyltransferase catalyzes the conversion of PA into CDP-diacylglycerol. Fifth, CDP-diacylglycerol--glycerol-3-phosphate 3-phosphatidyltransferase synthesizes phosphatidylglycerophosphate (PGP). Sixth, phosphatidylglycerophosphatase and protein-tyrosine phosphatase dephosphorylates PGP to form phosphatidylglycerol (PG). Last, cardiolipin synthase catalyzes the synthesis of cardiolipin by transferring a phosphatidyl group from a second CDP-diacylglycerol to PG. It requires a divalent metal cation cofactor.

## Proteins
Glycerol-3-phosphate dehydrogenase [NAD(+)], cytoplasmic (Gpd1, P13707); Glycerol-3-phosphate dehydrogenase [NAD(+)], cytoplasmic (Gpd1, Q5DTS5); 1-Acyl-sn-glycerol-3-phosphate acyltransferase epsilon (Agpat5, Q9D1E8); 1-acyl-sn-glycerol-3-phosphate acyltransferase epsilon (Agpat5, Q8CGN6); Phosphatidate cytidylyltransferase 2 (Cds2, Q99L43); Phosphatidate cytidylyltransferase 2 (Cds2, Q6NSU1); CDP-diacylglycerol--glycerol-3-phosphate 3-phosphatidyltransferase, mitochondrial (Pgs1, Q8BHF7); CDP-diacylglycerol--glycerol-3-phosphate 3-phosphatidyltransferase, mitochondrial (Pgs1, Q8R4R7); Phosphatidylglycerophosphatase and protein-tyrosine phosphatase 1 (Ptpmt1, Q66GT5); Phosphatidylglycerophosphatase and protein-tyrosine phosphatase 1 (Ptpmt1, Q9D622); Glycerol-3-phosphate acyltransferase; Cardiolipin synthase

## Genes in the diagram
Gpam, Crls1

## Metabolites
CDP-DG(15:0/15:0); Coenzyme A; Cytidine monophosphate; Cytidine triphosphate; Dihydroxyacetone phosphate; Glycerol 3-phosphate; Hydrogen Ion; LysoPA(15:0/0:0); NAD; NADH; Oleoyl-CoA; PA(15:0/15:0); PG(16:0/16:0); PGP(15:0/15:0); Phosphate; Pyrophosphate; Tetradecanoyl-CoA ; Water

## Reactions among these elements
1. Dihydroxyacetone phosphate + NADH => Glycerol 3-phosphate + NAD; enzyme: Glycerol-3-phosphate dehydrogenase [NAD(+)], cytoplasmic (Gpd1)
2. CDP-DG(15:0/15:0) + Glycerol 3-phosphate => PGP(15:0/15:0) + Cytidine monophosphate; enzyme: CDP-diacylglycerol--glycerol-3-phosphate 3-phosphatidyltransferase, mitochondrial

## References
PMID 3027100, PMID 3755721, PMID 3015943, PMID 1721057, PMID 16682971, PMID 16141072